Anthocyanin biosynthesis in Limosilactobacillus fermentum
Subsystem of Lactobacillus fermentum strain 279 (Tjmoutinho/Lactobacillus), a genome-scale metabolic model of Limosilactobacillus fermentum. It holds 6 reactions and 1 gene.
The model file names no subsystems; reactions are grouped by the subsystem or pathway that their identifiers have in BiGG, VMH, KEGG or MetaCyc, so a group may be only a fragment of its pathway.

reaction | equation | compartment | EC | gene rule | PMID
rxn07670_c: hydroxycinnamoyl-CoA:anthocyanidin 3,5-diglucoside 5-O-glucoside-6'''-O-hydroxycinnamoyltransferase | 4-Coumaroyl-CoA + Pelargonin <-> CoA + Pelargonidin 3-O-beta-D-glucoside 5-O-(6-coumaroyl-beta-D-glucoside) | cytosol | 2.3.1.153 | 1613_._165_._peg_._294 | -
rxn07721_c: hydroxycinnamoyl-CoA:anthocyanidin 3,5-diglucoside 5-O-glucoside-6'''-O-hydroxycinnamoyltransferase | Caffeoyl-CoA + Cyanin <-> CoA + Cyanidin 3-glucoside 5-caffeoylglucoside | cytosol | 2.3.1.153 | 1613_._165_._peg_._294 | -
rxn07734_c: hydroxycinnamoyl-CoA:anthocyanidin 3,5-diglucoside 5-O-glucoside-6'''-O-hydroxycinnamoyltransferase | Caffeoyl-CoA + Delphin <-> CoA + Delphinidin 3-glucoside 5-caffoyl-glucoside | cytosol | 2.3.1.153 | 1613_._165_._peg_._294 | -
rxn07673_c: hydroxycinnamoyl-CoA:anthocyanidin 3,5-diglucoside 5-O-glucoside-6'''-O-hydroxycinnamoyltransferase | 4-Coumaroyl-CoA + Delphin <-> CoA + Delphinidin 3-O-beta-D-glucoside 5-O-(6-coumaroyl-beta-D-glucoside) | cytosol | 2.3.1.153 | 1613_._165_._peg_._294 | -
rxn07720_c: hydroxycinnamoyl-CoA:anthocyanidin 3,5-diglucoside 5-O-glucoside-6'''-O-hydroxycinnamoyltransferase | Caffeoyl-CoA + Pelargonin <-> CoA + Pelargonidin 3-glucoside 5-caffeoylglucoside | cytosol | 2.3.1.153 | 1613_._165_._peg_._294 | -
rxn07672_c: hydroxycinnamoyl-CoA:anthocyanidin 3,5-diglucoside 5-O-glucoside-6'''-O-hydroxycinnamoyltransferase | 4-Coumaroyl-CoA + Cyanin <-> CoA + Cyanidin 3-O-beta-D-glucoside 5-O-(6-coumaroyl-beta-D-glucoside) | cytosol | 2.3.1.153 | 1613_._165_._peg_._294 | -